iPP668 (opencobra/m_model_collection): Exchange and demand reactions
Organism: an organism or community that the file does not name
149 reactions.

Boundary reactions, extracellular, both ways: 13BDglcn; 2mbald; 2mbtoh; 2mppal; 2phetoh; 3c3hmp; 3mbald; 3mop; 4abut; 4abz; 5aop; abt; ac; acald; ade; adn; akg; ala-D; ala-L; alltn; alltt; amet; arab-L; arg-L; asn-L; asp-L; btd-RR; btn; chol; cit; co2; crn; csn; cys-L; cytd; dad-2; dcyt; dgsn; din; dttp; duri; epist; epistest_PP; ergst; ergstest_PP; etha; etoh; fe2; fecost; fecostest_PP; fmn; for; fru; fum; g3pc; g3pi; gal; gam6p; gcald; glc-D; gln-L; glu-L; glx; gly; glyc; gsn; gthox; gthrd; gua; h; h2o; hdca; hdcea; his-L; hxan; iamoh; ibutoh; id3acald; ile-L; ind3eth; inost; ins; lac-D; lac-L; lanost; lanostest_PP; leu-L; lys-L; mal-L; malt; man; met-L; metoh; mmet; mnt; na1; nac; nadp; Nbfortyr; nh4; nmn; o2; oaa; ocdca; ocdcea; ocdcya; orn; pacald; pap; pc_PP; phe-D; phe-L; pi; pnto-R; pro-L; ptd1ino_PP; ptrc; pyr; rib-D; ribflv; sbt-D; sbt-L; ser-L; so3; so4; spmd; sprm; srb-L; succ; thm; thmmp; thmpp; thr-L; thym; thymd; tre; trp-L; ttdca; tyr-L; ura; urea; uri; val-L; xan; xtsn; xyl-D; xylt; zymst; zymstest_PP.